One subsystem of R_bromii_L263 (cumbof/muODE), a genome-scale metabolic model of an organism or community that the file does not name: 3 reactions and 2 genes.

1. N6-(1,2-dicarboxyethyl)AMP AMP-lyase (fumarate-forming), EC 4.3.2.2
   Adenylosuccinate ⇌ AMP + Fumarate  (cytosol)
   Genes: NZ_DS480318_1_131
   KEGG R01083; MetaNetX MNXR95493

2. 1-(5'-Phosphoribosyl)-5-amino-4-(N-succinocarboxamide)-imidazole AMP-lyase, EC 4.3.2.2
   SAICAR ⇌ H+ + Fumarate + AICAR  (cytosol)
   Genes: NZ_DS480318_1_131
   MetaNetX MNXR95494

3. 1-(5-Phosphoribosyl)-5-amino-4-carboxyimidazole:L-aspartate ligase (ADP-forming), EC 6.3.2.6
   ATP + L-Aspartate + 5'-Phosphoribosyl-4-carboxy-5-aminoimidazole → Phosphate + H+ + ADP + SAICAR  (cytosol)
   Genes: NZ_DS480322_1_100
   MetaNetX MNXR103158

Subsystem: IMPSYN-HIGH-HCO3